cerevisiaeMod1accoa (notblank/Sacaromises-B-and-C): Phospholipid Metabolism
Organism: Saccharomyces cerevisiae S288C
6 reactions and 6 genes.
The model file names no subsystems; reactions are grouped by the subsystem or pathway that their identifiers have in BiGG, VMH, KEGG or MetaCyc, so a group may be only a fragment of its pathway.

1. Phospholipase B  phosphatidylinositol   yeast specific  extracellular (PLBP1I_SCe)
   H2O + 0.005 Phosphatidyl 1D myo inositol yeast specific => 0.02 Decanoate (n-C10:0) + 0.06 Dodecanoate (n-C12:0) + 0.5 Sn-Glycero-3-phospho-1-inositol + H+ + 0.27 Hexadecanoate (n-C16:0) + 0.17 Hexadecenoate (n-C16:1) + 0.05 Octadecanoate (n-C18:0) + 0.24 Octadecenoate (n-C18:1) + 0.09 Octadecadienoate n C182 + 0.1 Tetradecanoate (n-C14:0)  (extracellular space)
   Genes: PLB1 or PLB2 or PLB3

2. Phospholipase B  phosphatidylcholine   yeast specific (PLBPC_SC)
   H2O + 0.005 Phosphatidylcholine yeast specific => 0.02 Decanoate (n-C10:0) + 0.06 Dodecanoate (n-C12:0) + 0.5 Sn-Glycero-3-phosphocholine + H+ + 0.27 Hexadecanoate (n-C16:0) + 0.17 Hexadecenoate (n-C16:1) + 0.05 Octadecanoate (n-C18:0) + 0.24 Octadecenoate (n-C18:1) + 0.09 Octadecadienoate n C182 + 0.1 Tetradecanoate (n-C14:0)  (cytosol)
   Genes: NTE1

3. Phospholipase B  phosphatidylcholine   yeast specific  extracellular (PLBPC_SCe)
   H2O + 0.005 Phosphatidylcholine yeast specific => 0.02 Decanoate (n-C10:0) + 0.06 Dodecanoate (n-C12:0) + 0.5 Sn-Glycero-3-phosphocholine + H+ + 0.27 Hexadecanoate (n-C16:0) + 0.17 Hexadecenoate (n-C16:1) + 0.05 Octadecanoate (n-C18:0) + 0.24 Octadecenoate (n-C18:1) + 0.09 Octadecadienoate n C182 + 0.1 Tetradecanoate (n-C14:0)  (extracellular space)
   Genes: PLB2 or PLB1

4. Phospholipase D  yeast specific (PLD_SC)
   H2O + 0.01 Phosphatidylcholine yeast specific => Choline + H+ + 0.01 Phosphatidate yeast specific  (cytosol)
   Genes: SPO14

5. 5 diphosphoinositol 1 2 3 4 6 pentakisphosphate synthase (PMI12346PS), EC 2.7.4.21
   ATP + Myo-Inositol hexakisphosphate => ADP + 5 Diphosphoinositol pentakisphosphate  (cytosol)
   Genes: KCS1

6. Diphosphoinositol 1 3 4 6 tetrakisphosphate synthase (PMI1346PS)
   ATP + 1D myo Inositol 1 3 4 5 6 pentakisphosphate => ADP + Diphosphoinositol tetrakisphosphate  (cytosol)
   Genes: KCS1